292800.0 (lanl/friendlyNets): Butanoate metabolism
Organism: Flavonifractor plautii
3 reactions and 10 genes.
The model file names no subsystems; reactions are grouped by the subsystem or pathway that their identifiers have in BiGG, VMH, KEGG or MetaCyc, so a group may be only a fragment of its pathway.

reaction | equation | compartment | EC | gene rule | PMID
Butanoyl-CoA:acetate CoA-transferase | Butyryl-CoA + Acetate <=> Butyrate + Acetyl-CoA | cytosol | 2.8.3.8 | UQT50110.1 or UQT49731.1 or UQT50109.1 or UQT50126.1 or UQT50661.1 or UQT49537.1 | -
Vinylacetyl-CoA delta3-delta2-isomerase | 3-Butenoyl-CoA <=> Crotonyl-CoA | cytosol | 5.3.3.3 | UQT50598.1 or UQT50597.1 or UQT49328.1 | -
butanoyl-CoA:phosphate butanoyltransferase | Phosphate + Butyryl-CoA <=> Butanoylphosphate + CoA | cytosol | 2.3.1.19 | UQT48203.1 | -

Genes: UQT50110.1, UQT49731.1, UQT50109.1, UQT50126.1, UQT50661.1, UQT49537.1, UQT50598.1, UQT50597.1, UQT49328.1, UQT48203.1